Path2Models BMID000000140772: Nicotinate and nicotinamide metabolism
Organism: Salmonella newport (strain SL254)
29 reactions and 31 genes.
The model assigns no subsystems; reactions are grouped by the KEGG pathway of their KEGG reaction, so a group may be only a fragment of its pathway. Arrows are two-way because the pipeline did not curate directions.

1. L-aspartate:oxygen oxidoreductase, EC 1.4.3.16
   H(+) + hydrogen peroxide + Iminoaspartate ⇌ dioxygen + L-aspartate(1-)  (intracellular)
   Genes: SNSL254_A2852 or MetaCyc_GH9O_334_MONOMER

2. L-aspartate:NADP+ oxidoreductase (deaminating), EC 1.4.1.21
   H(+) + H(+) + Iminoaspartate + NADPH ⇌ L-aspartate(1-) + NADP(+)  (intracellular)
   Genes: SNSL254_A2852

3. L-aspartate:NAD+ oxidoreductase (deaminating), EC 1.4.1.21
   H(+) + H(+) + NADH(2-) + Iminoaspartate ⇌ L-aspartate(1-) + NAD(+)  (intracellular)
   Genes: SNSL254_A2852

4. deamido-NAD+:ammonia ligase (AMP-forming), EC 6.3.1.5, 6.3.5.1
   H(+) + diphosphate(3-) + AMP + NAD(+) ⇌ NH4(+) + ATP + deamido-NAD(2-)  (intracellular)
   Genes: SNSL254_A1424 or MetaCyc_GH9O_2028_MONOMER

5. Deamino-NAD+ nucleotidohydrolase, EC 3.6.1.22, 3.6.1.9
   H2O + deamido-NAD(2-) ⇌ 2 H(+) + AMP + nicotinate beta-D-ribonucleotide  (intracellular)
   Genes: SNSL254_A4499

6. Nicotinate-nucleotide:pyrophosphate phosphoribosyltransferase (carboxylating), EC 2.4.2.19
   2 H(+) + 5-phosphoribosyl diphosphate + quinolinate(2-) ⇌ diphosphate(3-) + CO(2) + nicotinate beta-D-ribonucleotide  (intracellular)
   Genes: SNSL254_A0158 or MetaCyc_GH9O_180_MONOMER

7. Nicotinate D-ribonucleotide phosphohydrolase, EC 3.1.3.5
   nicotinate beta-D-ribonucleotide + H2O ⇌ beta-D-ribosylnicotinate + phosphate  (intracellular)
   Genes: SNSL254_A0547 or SNSL254_A2517 or SNSL254_A3133 or SNSL254_A4915

8. Nicotinate D-ribonucleoside:orthophosphate ribosyltransferase, EC 2.4.2.1
   H(+) + nicotinate + alpha-D-ribose 1-phosphate(2-) ⇌ beta-D-ribosylnicotinate + phosphate  (intracellular)
   Genes: SNSL254_A4926

9. ATP:nicotinamide-nucleotide adenylyltransferase, EC 2.7.7.1, 2.7.7.18
   H(+) + nicotinate beta-D-ribonucleotide + ATP ⇌ diphosphate(3-) + deamido-NAD(2-)  (intracellular)
   Genes: SNSL254_A0702 or MetaCyc_GH9O_2898_MONOMER

10. Deamido-NAD+:L-glutamine amido-ligase (AMP-forming), EC 6.3.1.5, 6.3.5.1
   H2O + ATP + deamido-NAD(2-) + L-glutamine zwitterion ⇌ H(+) + diphosphate(3-) + AMP + NAD(+) + L-glutamate  (intracellular)
   Genes: SNSL254_A1424 or MetaCyc_GH9O_2028_MONOMER

11. NAD+ phosphohydrolase, EC 3.6.1.22, 3.6.1.9, 6.5.1.2
   H2O + NAD(+) ⇌ 2 H(+) + AMP + beta-nicotinamide D-ribonucleotide  (intracellular)
   Genes: SNSL254_A4499 or MetaCyc_GH9O_5145_MONOMER

12. ATP:nicotinamide-nucleotide adenylyltransferase, EC 2.7.7.1, 2.7.7.18
   H(+) + ATP + beta-nicotinamide D-ribonucleotide ⇌ diphosphate(3-) + NAD(+)  (intracellular)
   Genes: SNSL254_A0702 or MetaCyc_GH9O_5747_MONOMER

13. ATP:NAD+ 2'-phosphotransferase, EC 2.7.1.23
   H(+) + NADP(+) + ADP ⇌ ATP + NAD(+)  (intracellular)
   Genes: SNSL254_A2896 or SNSL254_A1588 or SNSL254_A1589 or SNSL254_A4457

14. NADPH:NAD+ oxidoreductase, EC 1.6.1.1, 1.6.1.2
   NADPH + NAD(+) ⇌ NADH(2-) + NADP(+)  (intracellular)
   Genes: SNSL254_A4457 or SNSL254_A1588 or SNSL254_A1589 or SNSL254_A2896 or MetaCyc_GH9O_1832_MONOMER or MetaCyc_GH9O_1833_MONOMER or MetaCyc_GH9O_5101_MONOMER

15. 6-hydroxy-3-succinoylpyridine hydrolase, EC 1.14.13.163, 3.7.1.-
   2 H(+) + 2 NADH(2-) + dioxygen + 4-(6-hydroxypyridin-3-yl)-4-oxobutanoate ⇌ 4-oxobutanoate + H2O + 2 NAD(+) + pyridine-2,5-diol  (intracellular)

16. 2,5-dihydroxypyridine:oxygen 5,6-oxidoreductase, EC 1.13.11.9
   H(+) + N-formylmaleamate ⇌ dioxygen + pyridine-2,5-diol  (intracellular)

17. NADP+ 2'-phosphohydrolase, EC 3.1.3.-
   H2O + NADP(+) ⇌ NAD(+) + phosphate  (intracellular)

18. NAD nucleosidase, mitochondrial, EC 3.2.2.5, 3.2.2.6, 3.5.1.-
   H2O + NAD(+) ⇌ H(+) + nicotinamide + ADP-D-ribose  (intracellular)

19. Nicotinamide amidohydrolase, EC 3.5.1.19
   H2O + nicotinamide ⇌ NH4(+) + nicotinate  (intracellular)
   Genes: SNSL254_A1404 or MetaCyc_GH9O_2048_MONOMER

20. Nicotinate D-ribonucleotide:diphosphate phosphoribosyltransferase, EC 2.4.2.11
   H(+) + nicotinate + 5-phosphoribosyl diphosphate ⇌ diphosphate(3-) + nicotinate beta-D-ribonucleotide  (intracellular)
   Genes: SNSL254_A1041 or MetaCyc_GH9O_2500_MONOMER

21. Nicotinamide-D-ribonucleotide amidohydrolase, EC 3.5.1.42
   H2O + beta-nicotinamide D-ribonucleotide ⇌ NH4(+) + nicotinate beta-D-ribonucleotide  (intracellular)
   Genes: MetaCyc_GH9O_3510_MONOMER

22. maleamate amidohydrolase, EC 3.5.1.107
   H2O + maleamate ⇌ maleate(2-) + NH4(+)  (intracellular)

23. Maleate cis-trans-isomerase, EC 5.2.1.1
   fumarate(2-) ⇌ maleate(2-)  (intracellular)

24. N-Ribosylnicotinamide:orthophosphate ribosyltransferase, EC 2.4.2.1
   H(+) + nicotinamide + alpha-D-ribose 1-phosphate(2-) ⇌ beta-nicotinamide D-riboside + phosphate  (intracellular)
   Genes: SNSL254_A4926

25. Nicotinamide ribonucleotide phosphohydrolase, EC 3.1.3.5
   H2O + beta-nicotinamide D-ribonucleotide ⇌ beta-nicotinamide D-riboside + phosphate  (intracellular)
   Genes: SNSL254_A0547 or SNSL254_A2517 or SNSL254_A3133 or SNSL254_A4915 or MetaCyc_GH9O_3066_MONOMER

26. ATP:N-ribosylnicotinamide 5'-phosphotransferase, EC 2.7.1.22
   H(+) + beta-nicotinamide D-ribonucleotide + ADP ⇌ beta-nicotinamide D-riboside + ATP  (intracellular)
   Genes: MetaCyc_GH9O_5747_MONOMER

27. Nicotinamide D-ribonucleotide phosphoribohydrolase, EC 3.2.2.14
   H2O + beta-nicotinamide D-ribonucleotide ⇌ H(+) + nicotinamide + D-ribose 5-phosphate  (intracellular)

28. glycerone phosphate:iminosuccinate alkyltransferase (cyclizing), EC 2.5.1.72
   Iminoaspartate + glycerone phosphate ⇌ 2 H2O + quinolinate(2-) + phosphate  (intracellular)
   Genes: SNSL254_A0820 or MetaCyc_GH9O_2765_MONOMER

29. N-formylmaleamic acid amidohydrolase, EC 3.5.1.106
   H2O + N-formylmaleamate ⇌ H(+) + formate + maleamate  (intracellular)

Genes: SNSL254_A4499, SNSL254_A2852, MetaCyc_GH9O_334_MONOMER, SNSL254_A0820, MetaCyc_GH9O_2765_MONOMER, SNSL254_A0158, MetaCyc_GH9O_180_MONOMER, SNSL254_A0547, SNSL254_A2517, SNSL254_A3133, SNSL254_A4915, SNSL254_A4926, SNSL254_A0702, MetaCyc_GH9O_2898_MONOMER, SNSL254_A1424, MetaCyc_GH9O_2028_MONOMER, SNSL254_A1041, MetaCyc_GH9O_2500_MONOMER, SNSL254_A1404, MetaCyc_GH9O_2048_MONOMER, MetaCyc_GH9O_5145_MONOMER, MetaCyc_GH9O_5747_MONOMER, MetaCyc_GH9O_3066_MONOMER, SNSL254_A2896, SNSL254_A1588, SNSL254_A1589, SNSL254_A4457, MetaCyc_GH9O_1832_MONOMER, MetaCyc_GH9O_1833_MONOMER, MetaCyc_GH9O_5101_MONOMER, MetaCyc_GH9O_3510_MONOMER